One subsystem of bin47.mdl (vicru93/Community-scale-metabolic-modelling-in-AD), a genome-scale metabolic model of an organism or community that the file does not name: 11 reactions and 11 genes.
The model file names no subsystems; reactions are grouped by the subsystem or pathway that their identifiers have in BiGG, VMH, KEGG or MetaCyc, so a group may be only a fragment of its pathway.

- NADP + Shikimate <-> NADPH + H+ + 3-Dehydroshikimate in the cytosol. Shikimate:NADP+ 3-oxidoreductase (EC 1.1.1.25, 1.1.1.282), encoded by bin47.fa_assembly.RAST.CDS.48_mRNA and bin47.fa_assembly.RAST.CDS.48 and bin47.fa_assembly.RAST.CDS.2296_mRNA and bin47.fa_assembly.RAST.CDS.2296.
- Oxaloacetate + Pretyrosine <-> L-Aspartate + Prephenate in the cytosol. L-arogenate:2-oxoglutarate aminotransferase (EC 2.6.1.78, 2.6.1.57), encoded by bin47.fa_assembly.RAST.CDS.619.
- NAD + Prephenate -> NADH + CO2 + p-hydroxyphenylpyruvate in the cytosol. Prephenate:NAD+ oxidoreductase(decarboxylating) (EC 1.3.1.12), encoded by bin47.fa_assembly.RAST.CDS.2294 and bin47.fa_assembly.RAST.CDS.2294_mRNA.
- ATP + Shikimate -> ADP + H+ + 3-phosphoshikimate in the cytosol. ATP:shikimate 3-phosphotransferase (EC 2.7.1.71), no gene assigned.
- Phosphoenolpyruvate + 3-phosphoshikimate <-> Phosphate + 5-O--1-Carboxyvinyl-3-phosphoshikimate in the cytosol. Phosphoenolpyruvate:3-phosphoshikimate 5-O-(1-carboxyvinyl)-transferase (EC 2.5.1.19), encoded by bin47.fa_assembly.RAST.CDS.2294 and bin47.fa_assembly.RAST.CDS.2294_mRNA.
- 5-O--1-Carboxyvinyl-3-phosphoshikimate -> Phosphate + Chorismate in the cytosol. 5-O-(1-Carboxyvinyl)-3-phosphoshikimate phosphate-lyase (chorismate-forming) (EC 4.2.3.5), encoded by bin47.fa_assembly.RAST.CDS.2293 and bin47.fa_assembly.RAST.CDS.2293_mRNA.
- Chorismate -> Prephenate in the cytosol. Chorismate pyruvatemutase (EC 5.4.99.5), no gene assigned.
- H+ + Pretyrosine -> H2O + CO2 + L-Phenylalanine in the cytosol. L-arogenate hydro-lyase (decarboxylating; L-phenylalanine-forming) (EC 4.2.1.91, 4.2.1.51), no gene assigned.
- H2O + Phosphoenolpyruvate + D-Erythrose4-phosphate -> Phosphate + DAHP in the cytosol. Phosphoenolpyruvate:D-erythrose-4-phosphate C-(1-carboxyvinyl)transferase (phosphate hydrolysing, 2-carboxy-2-oxoethyl-forming) (EC 2.5.1.54, 4.1.2.15), no gene assigned.
- DAHP -> Phosphate + 5-Dehydroquinate in the cytosol. 2-Dehydro-3-deoxy-D-arabino-heptonate 7-phosphate phosphate-lyase (cyclyzing) (EC 4.2.3.4), no gene assigned.
- 5-Dehydroquinate -> H2O + 3-Dehydroshikimate in the cytosol. 3-Dehydroquinate hydro-lyase (EC 4.2.1.10), encoded by bin47.fa_assembly.RAST.CDS.2297_mRNA and bin47.fa_assembly.RAST.CDS.2297.

Genes: bin47.fa_assembly.RAST.CDS.2294, bin47.fa_assembly.RAST.CDS.2294_mRNA, bin47.fa_assembly.RAST.CDS.48_mRNA, bin47.fa_assembly.RAST.CDS.48, bin47.fa_assembly.RAST.CDS.2296_mRNA, bin47.fa_assembly.RAST.CDS.2296, bin47.fa_assembly.RAST.CDS.2293, bin47.fa_assembly.RAST.CDS.2293_mRNA, bin47.fa_assembly.RAST.CDS.619, bin47.fa_assembly.RAST.CDS.2297_mRNA, bin47.fa_assembly.RAST.CDS.2297

Subsystem: Phenylalanine, tyrosine and tryptophan biosynthesis